FNED7-bin-7 (celawson87/reverseEcology): Amino sugar and nucleotide sugar metabolism
Organism: an organism or community that the file does not name
7 reactions and 4 genes.
The model file names no subsystems; reactions are grouped by the subsystem or pathway that their identifiers have in BiGG, VMH, KEGG or MetaCyc, so a group may be only a fragment of its pathway.

- CDPparatose <=> CDPtyvelose in the cytosol. CDP-3,6-dideoxy-D-glucose 2-epimerase (EC 5.1.3.10), encoded by FNED7-bin-7_CDS_531.
- H2O + N-Acetyl-D-glucosamine 6-phosphate <=> Acetate + D-Glucosamine phosphate in the cytosol. N-Acetyl-D-glucosamine-6-phosphate amidohydrolase (EC 3.5.1.25), encoded by FNED7-bin-7_CDS_759.
- H2O + D-Glucosamine phosphate => NH3 + D-fructose-6-phosphate in the cytosol. D glucosamine 6 phosphate aminohydrolase ketol isomerizing (EC 3.5.99.6), encoded by FNED7-bin-7_CDS_758.
- Acetyl-CoA + D-Glucosamine1-phosphate => CoA + H+ + N-Acetyl-D-glucosamine1-phosphate in the cytosol. Acetyl-CoA:D-glucosamine-1-phosphate N-acetyltransferase (EC 2.3.1.157), encoded by FNED7-bin-7_CDS_525 and FNED7-bin-7_CDS_525.
- UTP + N-Acetyl-D-glucosamine1-phosphate <=> PPi + UDP-N-acetylglucosamine in the cytosol. UTP:N-acetyl-alpha-D-glucosamine-1-phosphate uridylyltransferase (EC 2.7.7.23), encoded by FNED7-bin-7_CDS_525 and FNED7-bin-7_CDS_525.
- H2O + UDP-N-acetylglucosamine => UDP + N-Acetyl-D-mannosamine in the cytosol. UDP-N-acetyl-D-glucosamine 2-epimerase (EC 3.2.1.183, 5.1.3.14), encoded by FNED7-bin-7_CDS_531.
- UDP-N-acetylglucosamine <=> UDP-N-acetyl-D-mannosamine in the cytosol. UDP-N-acetyl-D-glucosamine 2-epimerase (EC 5.1.3.14), encoded by FNED7-bin-7_CDS_531.